One subsystem of AGORA2 Escherichia coli O104 H4 str 11 3677, a genome-scale metabolic model of Escherichia coli O104 H4 str 11 3677, version 2.01: 6 reactions and 11 genes.

1. GTP:alpha-D-glucose-1-phosphate guanylyltransferase
   D-Glucose 1-phosphate + GTP + proton → GDP-glucose + Diphosphate  (cytosol)
   Genes: EUFG_RS19035 or WP_000011590.1

2. CDP-3,6-dideoxy-D-glucose 2-epimerase
   CDP-3,6-dideoxy-D-glucose ⇌ CDP-3,6-dideoxy-D-mannose  (cytosol)
   Genes: EUFG_RS11915 or EUFG_RS02585

3. ADP:glucose-1-phosphate adenylyltransferase
   ADP + D-Glucose 1-phosphate + proton ⇌ ADP alpha-D-glucoside(2-) + hydrogenphosphate  (cytosol)
   Genes: WP_001090348.1

4. Glucose-1-Phosphate Thymidylyltransferase, EC 2.7.7.24
   dTTP + D-Glucose 1-phosphate + proton → dTDP-glucose(2-) + Diphosphate  (cytosol)
   Genes: EUFG_RS02570 or EUFG_RS0125490

5. DTDPglucose 4, 6-Dehydratase, EC 4.2.1.46
   dTDP-glucose(2-) → dTDP-4-dehydro-6-deoxy-alpha-D-glucose(2-) + Water  (cytosol)
   Genes: EUFG_RS02575 or WP_001226604.1

6. ATP:D-ribose-5-phosphate 1-phosphotransferase
   ATP + alpha-D-Ribose 5-phosphate ⇌ ADP + proton + D-Ribose 1,5-bisphosphate  (cytosol)
   Genes: WP_000068079.1 or EUFG_RS16865

Subsystem: Nucleotide sugar metabolism